Fatty acid elongation in Thauera sp. (strain MZ1T)
Subsystem of Path2Models BMID000000140233, a genome-scale metabolic model of Thauera sp. (strain MZ1T). It holds 25 reactions and 29 genes.
The model assigns no subsystems; reactions are grouped by the KEGG pathway of their KEGG reaction, so a group may be only a fragment of its pathway. Arrows are two-way because the pipeline did not curate directions.

- CoA + 3-oxohexanoyl-CoA <-> acetyl-CoA(4-) + butanoyl-CoA in the intracellular. butanoyl-CoA:acetyl-CoA C-butanoyltransferase (EC 2.3.1.155, 2.3.1.16, 2.3.1.9), encoded by Tmz1t_0732 or Tmz1t_0806 or Tmz1t_2491 or Tmz1t_2659 or Tmz1t_0409 or Tmz1t_0810. KEGG R01177.
- CoA + 3-oxooctanoyl-CoA <-> acetyl-CoA(4-) + hexanoyl-CoA in the intracellular. Hexanoyl-CoA:acetyl-CoA C-acyltransferase (EC 2.3.1.155, 2.3.1.16, 2.3.1.9), encoded by Tmz1t_0409 or Tmz1t_0810. KEGG R04747.
- CoA + 3-oxodecanoyl-CoA <-> acetyl-CoA(4-) + octanoyl-CoA(4-) in the intracellular. Octanoyl-CoA:acetyl-CoA C-acyltransferase (EC 2.3.1.155, 2.3.1.16, 2.3.1.9), encoded by Tmz1t_0409 or Tmz1t_0810. KEGG R03778.
- CoA + 3-oxolauroyl-CoA <-> acetyl-CoA(4-) + decanoyl-CoA in the intracellular. Decanoyl-CoA:acetyl-CoA C-acyltransferase (EC 2.3.1.155, 2.3.1.16, 2.3.1.9), encoded by Tmz1t_0409 or Tmz1t_0810. KEGG R04742.
- CoA + 3-oxotetradecanoyl-CoA <-> acetyl-CoA(4-) + lauroyl-CoA(4-) in the intracellular. Lauroyl-CoA:acetyl-CoA C-acyltransferase (EC 2.3.1.155, 2.3.1.16, 2.3.1.9), encoded by Tmz1t_0409 or Tmz1t_0810. KEGG R03858.
- CoA + 3-oxopalmitoyl-CoA(4-) <-> acetyl-CoA(4-) + myristoyl-CoA(4-) in the intracellular. myristoyl-CoA:acetylCoA C-myristoyltransferase (EC 2.3.1.155, 2.3.1.16, 2.3.1.9), encoded by Tmz1t_0409 or Tmz1t_0810. KEGG R03991.
- H(+) + NADPH + trans-tetradec-2-enoyl-CoA <-> myristoyl-CoA(4-) + NADP(+) in the intracellular. trans-Tetradec-2-enoyl-CoA reductase (EC 1.3.1.38, 1.3.1.8), encoded by Tmz1t_0408 or Tmz1t_0805. KEGG R03989.
- H(+) + (E)-hexadec-2-enoyl-CoA + NADPH <-> NADP(+) + palmitoyl-CoA in the intracellular. hexadecanoyl-CoA:NADP+ trans-2-oxidoreductase (EC 1.3.1.38, 1.3.1.8), encoded by Tmz1t_0408 or Tmz1t_0805. KEGG R01278.
- H(+) + NADPH + trans-dodec-2-enoyl-CoA(4-) <-> lauroyl-CoA(4-) + NADP(+) in the intracellular. trans-Dodec-2-enoyl-CoA reductase (EC 1.3.1.38, 1.3.1.8), encoded by Tmz1t_0408 or Tmz1t_0805. KEGG R03856.
- H(+) + trans-dec-2-enoyl-CoA + NADPH <-> decanoyl-CoA + NADP(+) in the intracellular. trans-Dec-2-enoyl-CoA reductase (EC 1.3.1.38, 1.3.1.8), encoded by Tmz1t_0408 or Tmz1t_0805. KEGG R04753.
- H(+) + NADPH + trans-oct-2-enoyl-CoA <-> octanoyl-CoA(4-) + NADP(+) in the intracellular. trans-Oct-2-enoyl-CoA reductase (EC 1.3.1.38, 1.3.1.8), encoded by Tmz1t_0408 or Tmz1t_0805. KEGG R03776.
- H(+) + NADPH + trans-hex-2-enoyl-CoA <-> NADP(+) + hexanoyl-CoA in the intracellular. trans-Hex-2-enoyl-CoA reductase (EC 1.3.1.38, 1.3.1.8), encoded by Tmz1t_0408 or Tmz1t_0805. KEGG R06985.
- H2O + palmitoyl-CoA <-> H(+) + palmitate + CoA in the intracellular. Palmitoyl-CoA hydrolase (EC 3.1.2.2, 3.1.2.22), encoded by Tmz1t_0157 or Tmz1t_2242 or Tmz1t_0406 or Tmz1t_3077 or Tmz1t_3365 or MetaCyc_GHEJ_502_MONOMER. KEGG R01274.
- H(+) + NADH(2-) + 3-oxohexanoyl-CoA <-> (S)-3-hydroxyhexanoyl-CoA + NAD(+) in the intracellular. (S)-hydroxyhexanoyl-CoA:NAD+ oxidoreductase (EC 1.1.1.211, 1.1.1.35), encoded by Tmz1t_0807 or Tmz1t_0809. KEGG R04748.
- H2O + trans-hex-2-enoyl-CoA <-> (S)-3-hydroxyhexanoyl-CoA in the intracellular. (S)-Hydroxyhexanoyl-CoA hydro-lyase (EC 4.2.1.-, 4.2.1.17, 4.2.1.74), encoded by Tmz1t_0807 or Tmz1t_0876. KEGG R04749.
- H(+) + NADH(2-) + 3-oxooctanoyl-CoA <-> (S)-3-hydroxyoctanoyl-CoA + NAD(+) in the intracellular. (S)-hydroxyoctanoyl-CoA:NAD+ oxidoreductase (EC 1.1.1.211, 1.1.1.35), encoded by Tmz1t_0807 or Tmz1t_0809. KEGG R04745.
- H2O + trans-oct-2-enoyl-CoA <-> (S)-3-hydroxyoctanoyl-CoA in the intracellular. (S)-Hydroxyoctanoyl-CoA hydro-lyase (EC 4.2.1.17, 4.2.1.74), encoded by Tmz1t_0807 or Tmz1t_0876. KEGG R04746.
- H(+) + NADH(2-) + 3-oxodecanoyl-CoA <-> (S)-3-hydroxydecanoyl-CoA + NAD(+) in the intracellular. (S)-hydroxydecanoyl-CoA:NAD+ oxidoreductase (EC 1.1.1.211, 1.1.1.35), encoded by Tmz1t_0807 or Tmz1t_0809. KEGG R04743.
- H2O + trans-dec-2-enoyl-CoA <-> (S)-3-hydroxydecanoyl-CoA in the intracellular. (S)-Hydroxydecanoyl-CoA hydro-lyase (EC 4.2.1.17, 4.2.1.74), encoded by Tmz1t_0807 or Tmz1t_0876 or MetaCyc_GHEJ_87_MONOMER or MetaCyc_GHEJ_412_MONOMER or MetaCyc_GHEJ_649_MONOMER or MetaCyc_GHEJ_755_MONOMER or MetaCyc_GHEJ_883_MONOMER or MetaCyc_GHEJ_1518_MONOMER or MetaCyc_GHEJ_1523_MONOMER or MetaCyc_GHEJ_2304_MONOMER or MetaCyc_GHEJ_2428_MONOMER or MetaCyc_GHEJ_3453_MONOMER or MetaCyc_GHEJ_3554_MONOMER or MetaCyc_GHEJ_3934_MONOMER. KEGG R04744.
- H(+) + NADH(2-) + 3-oxolauroyl-CoA <-> (S)-3-hydroxylauroyl-CoA + NAD(+) in the intracellular. (S)-3-hydroxydodecanoyl-CoA:NAD+ oxidoreductase (EC 1.1.1.211, 1.1.1.35), encoded by Tmz1t_0807 or Tmz1t_0809. KEGG R04741.
- H2O + trans-dodec-2-enoyl-CoA(4-) <-> (S)-3-hydroxylauroyl-CoA in the intracellular. (S)-3-Hydroxydodecanoyl-CoA hydro-lyase (EC 4.2.1.17, 4.2.1.74), encoded by Tmz1t_0807 or Tmz1t_0876. KEGG R04170.
- H(+) + NADH(2-) + 3-oxotetradecanoyl-CoA <-> (S)-3-hydroxytetradecanoyl-CoA + NAD(+) in the intracellular. (S)-3-Hydroxytetradecanoyl-CoA:NAD+ oxidoreductase (EC 1.1.1.211, 1.1.1.35), encoded by Tmz1t_0807 or Tmz1t_0809. KEGG R04739.
- H2O + trans-tetradec-2-enoyl-CoA <-> (S)-3-hydroxytetradecanoyl-CoA in the intracellular. (S)-3-Hydroxytetradecanoyl-CoA hydro-lyase (EC 4.2.1.17, 4.2.1.74), encoded by Tmz1t_0807 or Tmz1t_0876. KEGG R04740.
- H(+) + NADH(2-) + 3-oxopalmitoyl-CoA(4-) <-> NAD(+) + (S)-3-hydroxypalmitoyl-CoA in the intracellular. (S)-3-Hydroxyhexadecanoyl-CoA:NAD+ oxidoreductase (EC 1.1.1.211, 1.1.1.35), encoded by Tmz1t_0807 or Tmz1t_0809. KEGG R04737.
- H2O + (E)-hexadec-2-enoyl-CoA <-> (S)-3-hydroxypalmitoyl-CoA in the intracellular. (S)-3-Hydroxyhexadecanoyl-CoA hydro-lyase (EC 4.2.1.17, 4.2.1.74), encoded by Tmz1t_0807 or Tmz1t_0876. KEGG R04738.

Genes: Tmz1t_0732, Tmz1t_0806, Tmz1t_2491, Tmz1t_2659, Tmz1t_0409, Tmz1t_0810, Tmz1t_0807, Tmz1t_0809, Tmz1t_0876, MetaCyc_GHEJ_87_MONOMER, MetaCyc_GHEJ_412_MONOMER, MetaCyc_GHEJ_649_MONOMER, MetaCyc_GHEJ_755_MONOMER, MetaCyc_GHEJ_883_MONOMER, MetaCyc_GHEJ_1518_MONOMER, MetaCyc_GHEJ_1523_MONOMER, MetaCyc_GHEJ_2304_MONOMER, MetaCyc_GHEJ_2428_MONOMER, MetaCyc_GHEJ_3453_MONOMER, MetaCyc_GHEJ_3554_MONOMER, MetaCyc_GHEJ_3934_MONOMER, Tmz1t_0157, Tmz1t_2242, Tmz1t_0406, Tmz1t_3077, Tmz1t_3365, MetaCyc_GHEJ_502_MONOMER, Tmz1t_0408, Tmz1t_0805